One subsystem of SRR9205538.asm1 (Gibbons-Lab/2021_microbiome_course_data), a genome-scale metabolic model of an organism or community that the file does not name: 3 reactions and 1 gene.
The model file names no subsystems; reactions are grouped by the subsystem or pathway that their identifiers have in BiGG, VMH, KEGG or MetaCyc, so a group may be only a fragment of its pathway.

- L-Cysteine <-> D-Cysteine in the cytosol. Cysteine racemase, encoded by k141_65_40.
- L-Methionine <-> D-Methionine in the cytosol. Methionine racemase, encoded by k141_65_40.
- FAD + H2O + D-Methionine -> 2-keto-4-methylthiobutyrate + FADH2 + Ammonium in the cytosol. D Amino acid dehydrogenase  D met, no gene assigned.

Subsystem: Alternate Carbon and Nitrogen source, D Amino acids Metabolism